# Phosphatidylcholine Biosynthesis PC(14:1(9Z)/20:5(5Z,8Z,11Z,14Z,17Z)) (SMP0070027, PW071043)

Organism: Mus musculus
Category: Metabolite Pathway / Metabolic

## Summary
Phosphatidylcholines (PC) are a class of phospholipids that incorporate a phosphocholine headgroup into a diacylglycerol backbone. They are the most abundant phospholipid in eukaryotic cell membranes and has both structural and signalling roles. In eukaryotes, there exist two phosphatidylcholine biosynthesis pathways: the Kennedy pathway and the methylation pathway. The Kennedy pathway begins with the direct phosphorylation of free choline into phosphocholine followed by conversion into CDP-choline and subsequently phosphatidylcholine. It is the major synthesis route in animals. The methylation pathway involves the 3 successive methylations of phosphatidylethanolamine to form phosphatidylcholine. The first reaction of the Kennedy pathway involves the cytosol-localized enzyme choline/ethanolamine kinase catalyzing the conversion of choline into phosphocholine. Second, choline-phosphate cytidylyltransferase, localized to the endoplasmic reticulum membrane, catalyzes the conversion of phosphocholine to CDP-choline. Last, choline/ethanolaminephosphotransferase catalyzes phosphatidylcholine biosynthesis from CDP-choline. It requires either magnesium or manganese ions as cofactors. A parallel Kennedy pathway forms phosphatidylethanolamine from ethanolamine - the only difference being a different enzyme, ethanolamine-phosphate cytidylyltransferase, catalyzing the second step. Phosphatidylethanolamine is also synthesized from phosphatidylserine in the mitochondrial membrane by phosphatidylserine decarboxylase. Phosphatidylethanolamine funnels into the methylation pathway in which phosphatidylethanolamine N-methyltransferase (PEMT) then catalyzes three sequential N-methylation steps to convert phosphatidylethanolamine to phosphatidylcholine. PEMT uses S-adenosyl-L-methionine as a methyl donor.

## Steps
1. PS(14:1(9Z)/20:5(5Z,8Z,11Z,14Z,17Z)) => Carbon dioxide + PE(14:1(9Z)/20:5(5Z,8Z,11Z,14Z,17Z)); catalysed by Phosphatidylserine decarboxylase proenzyme, mitochondrial (Pisd)
2. Transport: PE(14:1(9Z)/20:5(5Z,8Z,11Z,14Z,17Z)) [Endoplasmic Reticulum Membrane] => PE(14:1(9Z)/20:5(5Z,8Z,11Z,14Z,17Z)) [Mitochondrial membrane]
3. Transport: PE(14:1(9Z)/20:5(5Z,8Z,11Z,14Z,17Z)) [Mitochondrial Inner Membrane] => PE(14:1(9Z)/20:5(5Z,8Z,11Z,14Z,17Z)) [Mitochondrial membrane]
4. PE(14:1(9Z)/20:5(5Z,8Z,11Z,14Z,17Z)) + S-Adenosylmethionine => S-Adenosylhomocysteine + PE-NMe(14:1(9Z)/20:5(5Z,8Z,11Z,14Z,17Z)); catalysed by Phosphatidylethanolamine N-methyltransferase (Pemt)
5. PE-NMe(14:1(9Z)/20:5(5Z,8Z,11Z,14Z,17Z)) + S-Adenosylmethionine => S-Adenosylhomocysteine + PE-NMe2(14:1(9Z)/20:5(5Z,8Z,11Z,14Z,17Z)); catalysed by Phosphatidylethanolamine N-methyltransferase (Pemt); EC 2.1.1.71
6. PE-NMe2(14:1(9Z)/20:5(5Z,8Z,11Z,14Z,17Z)) + S-Adenosylmethionine => S-Adenosylhomocysteine + PC(14:1(9Z)/20:5(5Z,8Z,11Z,14Z,17Z)); catalysed by Phosphatidylethanolamine N-methyltransferase (Pemt); EC 2.1.1.71
7. Transport: PC(14:1(9Z)/20:5(5Z,8Z,11Z,14Z,17Z)) [Endoplasmic Reticulum Membrane] => PC(14:1(9Z)/20:5(5Z,8Z,11Z,14Z,17Z)) [Mitochondrial membrane]
8. Ethanolamine + Adenosine triphosphate => Adenosine diphosphate + Hydrogen Ion + O-Phosphoethanolamine; catalysed by Choline kinase alpha (Chka); EC 2.7.1.82
9. Cytidine triphosphate + O-Phosphoethanolamine => CDP-Ethanolamine + Pyrophosphate; catalysed by Ethanolamine-phosphate cytidylyltransferase (Pcyt2); EC 2.7.7.14
10. CDP-Ethanolamine + DG(14:1(9Z)/20:5(5Z,8Z,11Z,14Z,17Z)/0:0) => Cytidine monophosphate + PE(14:1(9Z)/20:5(5Z,8Z,11Z,14Z,17Z)); catalysed by Choline/ethanolaminephosphotransferase 1 (Cept1)
11. Choline + Adenosine triphosphate => Adenosine diphosphate + Phosphorylcholine; catalysed by Choline kinase alpha (Chka)
12. Cytidine triphosphate + Phosphorylcholine => CDP-Choline + Pyrophosphate; catalysed by Choline-phosphate cytidylyltransferase A (Pcyt1a); EC 2.7.7.15
13. CDP-Choline + DG(14:1(9Z)/20:5(5Z,8Z,11Z,14Z,17Z)/0:0) => Cytidine monophosphate + Hydrogen Ion + PC(14:1(9Z)/20:5(5Z,8Z,11Z,14Z,17Z)); catalysed by Choline/ethanolaminephosphotransferase 1 (Cept1)

## Proteins
Choline-phosphate cytidylyltransferase A (Pcyt1a, P49586); Ethanolamine-phosphate cytidylyltransferase (Pcyt2, Q922E4); Choline kinase alpha (Chka, O54804); Choline/ethanolaminephosphotransferase 1 (Cept1, Q8BGS7); Phosphatidylethanolamine N-methyltransferase (Pemt, Q61907); Phosphatidylserine decarboxylase proenzyme, mitochondrial (Pisd, Q8BSF4)

## Metabolites
Adenosine diphosphate; Adenosine triphosphate; CDP-Choline; CDP-Ethanolamine; Carbon dioxide; Choline; Cytidine monophosphate; Cytidine triphosphate; DG(14:1(9Z)/20:5(5Z,8Z,11Z,14Z,17Z)/0:0); Ethanolamine; Hydrogen Ion; O-Phosphoethanolamine; PC(14:1(9Z)/20:5(5Z,8Z,11Z,14Z,17Z)); PE(14:1(9Z)/20:5(5Z,8Z,11Z,14Z,17Z)); PE-NMe(14:1(9Z)/20:5(5Z,8Z,11Z,14Z,17Z)); PE-NMe2(14:1(9Z)/20:5(5Z,8Z,11Z,14Z,17Z)); PS(14:1(9Z)/20:5(5Z,8Z,11Z,14Z,17Z)); Phosphorylcholine; Pyrophosphate; S-Adenosylhomocysteine; S-Adenosylmethionine

## References
PMID 15489334, PMID 21183079, PMID 19468303, PMID 15161093, PMID 12693553